One subsystem of SRR9206313.asm1 (Gibbons-Lab/2021_microbiome_course_data), a genome-scale metabolic model of an organism or community that the file does not name: 95 reactions and 3 genes.
The model file names no subsystems; reactions are grouped by the subsystem or pathway that their identifiers have in BiGG, VMH, KEGG or MetaCyc, so a group may be only a fragment of its pathway.

1. 3 Hydroxyacyl ACPCoA Transacylase
   (R)-3-Hydroxyoctanoyl-[acyl-carrier protein] + Coenzyme A ⇌ Acyl carrier protein + (R)-Hydroxyoctanoyl-CoA  (cytosol)

2. 3 hydroxyacyl Coa dehydratase   3R  3 hydroxyoctanoyl CoA
   (R)-Hydroxyoctanoyl-CoA ⇌ H2O + Trans-Oct-2-enoyl-CoA  (cytosol)
   Genes: k141_33_58

3. R hydroxy acyl CoA thioesterase  C80
   (R)-Hydroxyoctanoyl-CoA + H2O → 3 hydroxyoctanoic acid + Coenzyme A + H+  (cytosol)

4. R 3 Hydroxyacid Acyl CoA Synthetase  C80
   3 hydroxyoctanoic acid + ATP + Coenzyme A → (R)-Hydroxyoctanoyl-CoA + AMP + Diphosphate  (cytosol)
   Genes: k141_104_23

5. 3R  3 Hydroxyacyl CoANADP oxidoreductase, EC 1.1.1.36
   3-Oxooctanoyl-CoA + H+ + Nicotinamide adenine dinucleotide phosphate - reduced ⇌ (R)-Hydroxyoctanoyl-CoA + Nicotinamide adenine dinucleotide phosphate  (cytosol)
   Genes: k141_85_36

6. R 3 Hydroxyacid Acyl CoA Synthetase  C40
   ATP + (R)-3-Hydroxybutanoate + Coenzyme A → (R)-3-Hydroxybutyryl-CoA + AMP + Diphosphate  (cytosol)
   Genes: k141_104_23

7. 3R  3 Hydroxyacyl CoANADP oxidoreductase, EC 1.1.1.36
   3-Oxodecanoyl-CoA + H+ + Nicotinamide adenine dinucleotide phosphate - reduced ⇌ (R)-Hydroxydecanoyl-CoA + Nicotinamide adenine dinucleotide phosphate  (cytosol)
   Genes: k141_85_36

8. 3 hydroxyacyl Coa dehydratase   3R  3 hydroxydecanoyl CoA
   (R)-Hydroxydecanoyl-CoA ⇌ Trans-Dec-2-enoyl-CoA + H2O  (cytosol)
   Genes: k141_33_58

9. R hydroxy acyl CoA thioesterase  C100
   (R)-Hydroxydecanoyl-CoA + H2O → 3 hydroxydecanoic acid + Coenzyme A + H+  (cytosol)

10. R 3 Hydroxyacid Acyl CoA Synthetase  C100
   3 hydroxydecanoic acid + ATP + Coenzyme A → (R)-Hydroxydecanoyl-CoA + AMP + Diphosphate  (cytosol)
   Genes: k141_104_23

11. 3R  3 Hydroxyacyl CoANADP oxidoreductase
   3 oxo 4Z decenoyl CoA + H+ + Nicotinamide adenine dinucleotide phosphate - reduced ⇌ 3 Hydroxy 4Z decenoyl CoA + Nicotinamide adenine dinucleotide phosphate  (cytosol)
   Genes: k141_85_36

12. 3 hydroxyacyl Coa dehydratase   R  3 hydroxy  4Z  decenyl CoA
   3 Hydroxy 4Z decenoyl CoA ⇌ 2 trans 4 cis decadienoyl CoA + H2O  (cytosol)
   Genes: k141_33_58

13. R hydroxy phenyl acyl CoA thioesterase  C101
   3 Hydroxy 4Z decenoyl CoA + H2O → 3 Hydroxy 4Z decenic acid + Coenzyme A + H+  (cytosol)

14. R 3 Hydroxyacid Acyl CoA Synthetase  C101
   3 Hydroxy 4Z decenic acid + ATP + Coenzyme A → 3 Hydroxy 4Z decenoyl CoA + AMP + Diphosphate  (cytosol)
   Genes: k141_104_23

15. R  Hydroxyacyl CoANADP oxidoreductase
   3-Oxododecanoyl-CoA + H+ + Nicotinamide adenine dinucleotide phosphate - reduced ⇌ (R)-3-Hydroxydodecanoyl-CoA + Nicotinamide adenine dinucleotide phosphate  (cytosol)
   Genes: k141_85_36

16. 3 hydroxyacyl Coa dehydratase   3R  3 hydroxydodecanoyl CoA
   (R)-3-Hydroxydodecanoyl-CoA ⇌ Trans-Dodec-2-enoyl-CoA + H2O  (cytosol)
   Genes: k141_33_58

17. R hydroxy acyl CoA thioesterase  C120
   (R)-3-Hydroxydodecanoyl-CoA + H2O → 3 Hydroxydodecanoic acid + Coenzyme A + H+  (cytosol)

18. R 3 Hydroxyacid Acyl CoA Synthetase  C120
   3 Hydroxydodecanoic acid + ATP + Coenzyme A → (R)-3-Hydroxydodecanoyl-CoA + AMP + Diphosphate  (cytosol)
   Genes: k141_104_23

19. R  Hydroxyacyl CoANADP oxidoreductase
   3 oxo 5Z dodedecenyl CoA + H+ + Nicotinamide adenine dinucleotide phosphate - reduced ⇌ (R)-Hydroxydodecanoyl-5-en-CoA + Nicotinamide adenine dinucleotide phosphate  (cytosol)
   Genes: k141_85_36

20. 3 hydroxyacyl Coa dehydratase   3R  3 hydroxy  5Z  dodedecenyl CoA
   (R)-Hydroxydodecanoyl-5-en-CoA ⇌ Trans cis dodedeca 2 5 dienoyl CoA + H2O  (cytosol)
   Genes: k141_33_58

21. R hydroxy acyl CoA thioesterase  C121
   (R)-Hydroxydodecanoyl-5-en-CoA + H2O → 3 Hydroxydodecanoic 5 en acid + Coenzyme A + H+  (cytosol)

22. R 3 Hydroxyacid Acyl CoA Synthetase  C121
   3 Hydroxydodecanoic 5 en acid + ATP + Coenzyme A → (R)-Hydroxydodecanoyl-5-en-CoA + AMP + Diphosphate  (cytosol)
   Genes: k141_104_23

23. R  Hydroxyacyl CoANADP oxidoreductase
   3 oxo 6Z dodedecenyl CoA + H+ + Nicotinamide adenine dinucleotide phosphate - reduced ⇌ 3 hydroxy 6Z dodedecenyl CoA + Nicotinamide adenine dinucleotide phosphate  (cytosol)
   Genes: k141_85_36

24. 3 hydroxyacyl Coa dehydratase   R  3 hydroxy  6Z  dodedecenyl CoA
   3 hydroxy 6Z dodedecenyl CoA ⇌ Trans cis dodedec 2 6 dienoyl CoA + H2O  (cytosol)
   Genes: k141_33_58

25. R hydroxy acyl CoA thioesterase  C121d6
   3 hydroxy 6Z dodedecenyl CoA + H2O → 3 Hydroxydodecanoic 6 en acid + Coenzyme A + H+  (cytosol)

26. R 3 Hydroxyacid Acyl CoA Synthetase  C121d6
   3 Hydroxydodecanoic 6 en acid + ATP + Coenzyme A → 3 hydroxy 6Z dodedecenyl CoA + AMP + Diphosphate  (cytosol)
   Genes: k141_104_23

27. 3R  3 Hydroxyacyl CoANADP oxidoreductase, EC 1.1.1.36
   3-Oxotetradecanoyl-CoA + H+ + Nicotinamide adenine dinucleotide phosphate - reduced ⇌ (R)-3-hydroxytetradecanoyl-coa + Nicotinamide adenine dinucleotide phosphate  (cytosol)
   Genes: k141_85_36

28. 3 hydroxyacyl Coa dehydratase   3R  3 hydroxytetradecanoyl CoA
   (R)-3-hydroxytetradecanoyl-coa ⇌ H2O + Trans-Tetradec-2-enoyl-CoA  (cytosol)
   Genes: k141_33_58

29. R hydroxy acyl CoA thioesterase  C140
   (R)-3-hydroxytetradecanoyl-coa + H2O → 3 Hydroxytetradecanoic acid + Coenzyme A + H+  (cytosol)

30. R 3 Hydroxyacid Acyl CoA Synthetase  C140
   3 Hydroxytetradecanoic acid + ATP + Coenzyme A → (R)-3-hydroxytetradecanoyl-coa + AMP + Diphosphate  (cytosol)
   Genes: k141_104_23

31. R  Hydroxyacyl CoANADP oxidoreductase
   3 oxo 5Z tetradecenyl CoA + H+ + Nicotinamide adenine dinucleotide phosphate - reduced ⇌ 3 hydroxy 5Z tetradecenyl CoA + Nicotinamide adenine dinucleotide phosphate  (cytosol)
   Genes: k141_85_36

32. 3 hydroxyacyl Coa dehydratase   3R  3 hydroxy  5Z  tetradecenyl CoA
   3 hydroxy 5Z tetradecenyl CoA ⇌ H2O + Trans cis tetradeca 2 5 dienoyl CoA  (cytosol)
   Genes: k141_33_58

33. R hydroxy acyl CoA thioesterase  C141
   3 hydroxy 5Z tetradecenyl CoA + H2O → 3 hydroxy 5Z tetradecenic acid + Coenzyme A + H+  (cytosol)

34. R 3 Hydroxyacid Acyl CoA Synthetase  C141
   3 hydroxy 5Z tetradecenic acid + ATP + Coenzyme A → 3 hydroxy 5Z tetradecenyl CoA + AMP + Diphosphate  (cytosol)
   Genes: k141_104_23

35. R  Hydroxyacyl CoANADP oxidoreductase
   3 oxo 7Z tetradecenyl CoA + H+ + Nicotinamide adenine dinucleotide phosphate - reduced ⇌ (R)-3-hydroxy-cis-myristol-7-eoyl-CoA + Nicotinamide adenine dinucleotide phosphate  (cytosol)
   Genes: k141_85_36

36. 3 hydroxyacyl Coa dehydratase   3R  3 hydroxy  7Z  tetradecenyl CoA
   (R)-3-hydroxy-cis-myristol-7-eoyl-CoA ⇌ H2O + Trans cis tetradeca 2 7 dienoyl CoA  (cytosol)
   Genes: k141_33_58

37. R hydroxy acyl CoA thioesterase  C141
   (R)-3-hydroxy-cis-myristol-7-eoyl-CoA + H2O → 3 hydroxy cis myristol 7 en + Coenzyme A + H+  (cytosol)

38. R 3 Hydroxyacid Acyl CoA Synthetase  C141
   3 hydroxy cis myristol 7 en + ATP + Coenzyme A → (R)-3-hydroxy-cis-myristol-7-eoyl-CoA + AMP + Diphosphate  (cytosol)
   Genes: k141_104_23

39. R  Hydroxyacyl CoANADP oxidoreductase
   3 oxo 5Z 8Z tetradec dienyl CoA + H+ + Nicotinamide adenine dinucleotide phosphate - reduced ⇌ 3 hydroxy 5Z 8Z tetradecedienyl CoA + Nicotinamide adenine dinucleotide phosphate  (cytosol)
   Genes: k141_85_36

40. 3 hydroxyacyl Coa dehydratase   3R  3 hydroxy 5Z 8Z  tetradecedienyl CoA
   3 hydroxy 5Z 8Z tetradecedienyl CoA ⇌ H2O + Trans cis cis tetradec 2 5 8 trienoyl CoA  (cytosol)
   Genes: k141_33_58

41. R hydroxy acyl CoA thioesterase  C142
   3 hydroxy 5Z 8Z tetradecedienyl CoA + H2O → 3 hydroxy 5Z 8Z tetradecedienic acid + Coenzyme A + H+  (cytosol)

42. R 3 Hydroxyacid Acyl CoA Synthetase  C142
   3 hydroxy 5Z 8Z tetradecedienic acid + ATP + Coenzyme A → 3 hydroxy 5Z 8Z tetradecedienyl CoA + AMP + Diphosphate  (cytosol)
   Genes: k141_104_23

43. 3R  3 Hydroxyacyl CoANADP oxidoreductase, EC 1.1.1.36
   3-Oxohexanoyl-CoA + H+ + Nicotinamide adenine dinucleotide phosphate - reduced ⇌ (R)-Hydroxyhexanoyl-CoA + Nicotinamide adenine dinucleotide phosphate  (cytosol)
   Genes: k141_85_36

44. 3 hydroxyacyl Coa dehydratase   3R  3 hydroxyhexanoyl CoA
   (R)-Hydroxyhexanoyl-CoA ⇌ H2O + Trans-Hex-2-enoyl-CoA  (cytosol)
   Genes: k141_33_58

45. R hydroxy acyl CoA thioesterase  C60
   (R)-Hydroxyhexanoyl-CoA + H2O → 3 hydroxyhexanoic acid + Coenzyme A + H+  (cytosol)

46. R 3 Hydroxyacid Acyl CoA Synthetase  C60
   3 hydroxyhexanoic acid + ATP + Coenzyme A → (R)-Hydroxyhexanoyl-CoA + AMP + Diphosphate  (cytosol)
   Genes: k141_104_23

47. 3R  3 Hydroxyacyl CoANADP oxidoreductase
   3 oxoheptanoyl CoA + H+ + Nicotinamide adenine dinucleotide phosphate - reduced ⇌ 3 Hydroxyheptanoyl CoA + Nicotinamide adenine dinucleotide phosphate  (cytosol)
   Genes: k141_85_36

48. 3 hydroxyacyl Coa dehydratase   3R  3 hydroxyheptanoyl CoA
   3 Hydroxyheptanoyl CoA ⇌ H2O + Hep 2 enoyl CoA  (cytosol)
   Genes: k141_33_58

49. R hydroxy acyl CoA thioesterase  C70
   3 Hydroxyheptanoyl CoA + H2O → 3 hydroxyheptanoic acid + Coenzyme A + H+  (cytosol)

50. R 3 Hydroxyacid Acyl CoA Synthetase  C70
   3 hydroxyheptanoic acid + ATP + Coenzyme A → 3 Hydroxyheptanoyl CoA + AMP + Diphosphate  (cytosol)
   Genes: k141_104_23

51. 3R  3 Hydroxyacyl CoANADP oxidoreductase
   3 Oxononanoyl CoA + H+ + Nicotinamide adenine dinucleotide phosphate - reduced ⇌ 3 Hydroxynonanoyl CoA + Nicotinamide adenine dinucleotide phosphate  (cytosol)
   Genes: k141_85_36

52. 3 hydroxyacyl Coa dehydratase   3R  3 hydroxynonanoyl CoA
   3 Hydroxynonanoyl CoA ⇌ H2O + Nona 2 enoyl CoA  (cytosol)
   Genes: k141_33_58

53. R hydroxy acyl CoA thioesterase  C90
   3 Hydroxynonanoyl CoA + H2O → 3 hydroxynonanoic acid + Coenzyme A + H+  (cytosol)

54. R 3 Hydroxyacid Acyl CoA Synthetase  C90
   3 hydroxynonanoic acid + ATP + Coenzyme A → 3 Hydroxynonanoyl CoA + AMP + Diphosphate  (cytosol)
   Genes: k141_104_23

55. R  Hydroxyacyl CoANADP oxidoreductase
   3 Oxophenyldecanoyl CoA + H+ + Nicotinamide adenine dinucleotide phosphate - reduced ⇌ 3 Hydroxyphenyldecanoyl CoA + Nicotinamide adenine dinucleotide phosphate  (cytosol)
   Genes: k141_85_36

56. 3 hydroxyacyl Coa dehydratase   3R  3 hydroxyphenyldecanoyl CoA
   3 Hydroxyphenyldecanoyl CoA ⇌ H2O + Phenyl deca 2 enoyl CoA  (cytosol)
   Genes: k141_33_58

57. R hydroxy phenyl acyl CoA thioesterase  Phenyl C100
   3 Hydroxyphenyldecanoyl CoA + H2O → 3 Hydroxy 10 phenyldecanoic acid + Coenzyme A + H+  (cytosol)

58. R 3 Hydroxyacid Acyl CoA Synthetase  Phenyl C100
   3 Hydroxy 10 phenyldecanoic acid + ATP + Coenzyme A → 3 Hydroxyphenyldecanoyl CoA + AMP + Diphosphate  (cytosol)
   Genes: k141_104_23

59. R  Hydroxyacyl CoANADP oxidoreductase
   3 Oxophenylbutanoyl CoA + H+ + Nicotinamide adenine dinucleotide phosphate - reduced ⇌ 3 Hydroxyphenylbutanoyl CoA + Nicotinamide adenine dinucleotide phosphate  (cytosol)
   Genes: k141_85_36

60. 3 hydroxyacyl Coa dehydratase   3R  3 hydroxyphenylbutanoyl CoA
   3 Hydroxyphenylbutanoyl CoA ⇌ H2O + 4 Phenyl but 2 enoyl CoA  (cytosol)
   Genes: k141_33_58

61. R hydroxy phenyl acyl CoA thioesterase  Phenyl C40
   3 Hydroxyphenylbutanoyl CoA + H2O → 3 Hydroxyphenylbutanoic acid + Coenzyme A + H+  (cytosol)

62. R 3 Hydroxyacid Acyl CoA Synthetase  Phenyl C40
   3 Hydroxyphenylbutanoic acid + ATP + Coenzyme A → 3 Hydroxyphenylbutanoyl CoA + AMP + Diphosphate  (cytosol)
   Genes: k141_104_23

63. R  Hydroxyacyl CoANADP oxidoreductase
   3 Oxophenylpentanoyl CoA + H+ + Nicotinamide adenine dinucleotide phosphate - reduced ⇌ 3 Hydroxyphenylpentanoyl CoA + Nicotinamide adenine dinucleotide phosphate  (cytosol)
   Genes: k141_85_36

64. 3 hydroxyacyl Coa dehydratase   3R  3 hydroxyphenylpentanoyl CoA
   3 Hydroxyphenylpentanoyl CoA ⇌ H2O + Phenyl pent 2 enoyl CoA  (cytosol)
   Genes: k141_33_58

65. R hydroxy phenyl acyl CoA thioesterase  Phenyl C50
   3 Hydroxyphenylpentanoyl CoA + H2O → 3 Hydroxy 5 phenylpentanoic acic + Coenzyme A + H+  (cytosol)

66. R 3 Hydroxyacid Acyl CoA Synthetase  Phenyl C50
   3 Hydroxy 5 phenylpentanoic acic + ATP + Coenzyme A → 3 Hydroxyphenylpentanoyl CoA + AMP + Diphosphate  (cytosol)
   Genes: k141_104_23

67. R  Hydroxyacyl CoANADP oxidoreductase
   3 Oxophenylhexanoyl CoA + H+ + Nicotinamide adenine dinucleotide phosphate - reduced ⇌ 3 Hydroxyphenylhexanoyl CoA + Nicotinamide adenine dinucleotide phosphate  (cytosol)
   Genes: k141_85_36

68. 3 hydroxyacyl Coa dehydratase   3R  3 hydroxyphenylhexanoyl CoA
   3 Hydroxyphenylhexanoyl CoA ⇌ H2O + Phenyl hexa 2 enoyl CoA  (cytosol)
   Genes: k141_33_58

69. R hydroxy phenyl acyl CoA thioesterase  Phenyl C60
   3 Hydroxyphenylhexanoyl CoA + H2O → 3 Hydroxy 6 phenylhexanoic acid + Coenzyme A + H+  (cytosol)

70. R 3 Hydroxyacid Acyl CoA Synthetase  Phenyl C60
   3 Hydroxy 6 phenylhexanoic acid + ATP + Coenzyme A → 3 Hydroxyphenylhexanoyl CoA + AMP + Diphosphate  (cytosol)
   Genes: k141_104_23

71. R  Hydroxyacyl CoANADP oxidoreductase
   3 Oxophenylheptanoyl CoA + H+ + Nicotinamide adenine dinucleotide phosphate - reduced ⇌ 3 Hydroxyphenylheptanoyl CoA + Nicotinamide adenine dinucleotide phosphate  (cytosol)
   Genes: k141_85_36

72. 3 hydroxyacyl Coa dehydratase   3R  3 hydroxyphenylheptanoyl CoA
   3 Hydroxyphenylheptanoyl CoA ⇌ H2O + Phenyl hepta 2 enoyl CoA  (cytosol)
   Genes: k141_33_58

73. R hydroxy phenyl acyl CoA thioesterase  Phenyl C70
   3 Hydroxyphenylheptanoyl CoA + H2O → 3 Hydroxy 7 phenylheptanoic acid + Coenzyme A + H+  (cytosol)

74. R 3 Hydroxyacid Acyl CoA Synthetase  Phenyl C70
   3 Hydroxy 7 phenylheptanoic acid + ATP + Coenzyme A → 3 Hydroxyphenylheptanoyl CoA + AMP + Diphosphate  (cytosol)
   Genes: k141_104_23

75. R  Hydroxyacyl CoANADP oxidoreductase
   3 Oxophenyloctanoyl CoA + H+ + Nicotinamide adenine dinucleotide phosphate - reduced ⇌ 3 Hydroxyphenyloctanoyl CoA + Nicotinamide adenine dinucleotide phosphate  (cytosol)
   Genes: k141_85_36

76. 3 hydroxyacyl Coa dehydratase   3R  3 hydroxyphenyloctanoyl CoA
   3 Hydroxyphenyloctanoyl CoA ⇌ H2O + Phenyl octa 2 enoyl CoA  (cytosol)
   Genes: k141_33_58

77. R hydroxy phenyl acyl CoA thioesterase  Phenyl C80
   3 Hydroxyphenyloctanoyl CoA + H2O → 3 Hydroxy 8 phenyloctanoic acid + Coenzyme A + H+  (cytosol)

78. R 3 Hydroxyacid Acyl CoA Synthetase  Phenyl C80
   3 Hydroxy 8 phenyloctanoic acid + ATP + Coenzyme A → 3 Hydroxyphenyloctanoyl CoA + AMP + Diphosphate  (cytosol)
   Genes: k141_104_23

79. R  Hydroxyacyl CoANADP oxidoreductase
   3 Oxophenylnonanoyl CoA + H+ + Nicotinamide adenine dinucleotide phosphate - reduced ⇌ 3 Hydroxyphenylnonanoyl CoA + Nicotinamide adenine dinucleotide phosphate  (cytosol)
   Genes: k141_85_36

80. 3 hydroxyacyl Coa dehydratase   3R  3 hydroxyphenylnonanoyl CoA
   3 Hydroxyphenylnonanoyl CoA ⇌ H2O + Phenyl nona 2 enoyl CoA  (cytosol)
   Genes: k141_33_58

81. R hydroxy phenyl acyl CoA thioesterase  Phenyl C90
   3 Hydroxyphenylnonanoyl CoA + H2O → 3 Hydroxy 9 phenylnonanoic acid + Coenzyme A + H+  (cytosol)

82. R 3 Hydroxyacid Acyl CoA Synthetase  Phenyl C90
   3 Hydroxy 9 phenylnonanoic acid + ATP + Coenzyme A → 3 Hydroxyphenylnonanoyl CoA + AMP + Diphosphate  (cytosol)
   Genes: k141_104_23

83. R  Hydroxyacyl CoANADP oxidoreductase
   3 Oxo 6 acetylthiohexanoyl CoA + H+ + Nicotinamide adenine dinucleotide phosphate - reduced ⇌ 3 Hydroxy 6 acetylthiohexanoyl CoA + Nicotinamide adenine dinucleotide phosphate  (cytosol)
   Genes: k141_85_36

84. 3 hydroxyacyl Coa dehydratase   3R  3 hydroxy 6 acetylthiohexanoyl CoA
   3 Hydroxy 6 acetylthiohexanoyl CoA ⇌ 6 acetylthiohex 2 enoyl CoA + H2O  (cytosol)
   Genes: k141_33_58

85. R hydroxy acetylthio acyl CoA thioesterase  Acetylthio C60
   3 Hydroxy 6 acetylthiohexanoyl CoA + H2O → 3 Hydroxy 6acetylthiohexanoic acid + Coenzyme A + H+  (cytosol)

86. R 3 Hydroxyacid Acyl CoA Synthetase  Acetylthio C60
   3 Hydroxy 6acetylthiohexanoic acid + ATP + Coenzyme A → 3 Hydroxy 6 acetylthiohexanoyl CoA + AMP + Diphosphate  (cytosol)
   Genes: k141_104_23

87. R 3 Hydroxyacid Acyl CoA Synthetase  C160
   3 Hydroxyhexadecanoic acid + ATP + Coenzyme A → 3 Hydroxyhexadecanoyl CoA + AMP + Diphosphate  (cytosol)
   Genes: k141_104_23

88. 3 hydroxyacyl Coa dehydratase   3R  3 hydroxyhexadecanoyl CoA
   3 Hydroxyhexadecanoyl CoA ⇌ H2O + Trans-Hexadec-2-enoyl-CoA  (cytosol)
   Genes: k141_33_58

89. R hydroxy acyl CoA thioesterase  C160
   3 Hydroxyhexadecanoyl CoA + H2O → 3 Hydroxyhexadecanoic acid + Coenzyme A + H+  (cytosol)

90. R 3 Hydroxyacid Acyl CoA Synthetase  C50
   3 Hydroxypentanoic acid + ATP + Coenzyme A → 3 Hydroxpypentoyl CoA + AMP + Diphosphate  (cytosol)
   Genes: k141_104_23

91. 3 hydroxyacyl Coa dehydratase   3R  3 hydroxypentanoyl CoA
   3 Hydroxpypentoyl CoA ⇌ H2O + Pent-2-enoyl-CoA  (cytosol)
   Genes: k141_33_58

92. R hydroxy acyl CoA thioesterase  C50
   3 Hydroxpypentoyl CoA + H2O → 3 Hydroxypentanoic acid + Coenzyme A + H+  (cytosol)

93. R 3 Hydroxyacid Acyl CoA Synthetase  Acetylthio C40
   3 Hydroxy 4 acetylthiobutanoic acid + ATP + Coenzyme A → 3 Hydroxy 4 acetylthiobutanyl CoA + AMP + Diphosphate  (cytosol)
   Genes: k141_104_23

94. 3 hydroxyacyl Coa dehydratase   3R  3 hydroxy 4 acetylthiobutanoyl CoA
   3 Hydroxy 4 acetylthiobutanyl CoA ⇌ 4 acetylthiobut 2 enoyl CoA + H2O  (cytosol)
   Genes: k141_33_58

95. R hydroxy acetylthio acyl CoA thioesterase  Acetylthio C40
   3 Hydroxy 4 acetylthiobutanyl CoA + H2O → 3 Hydroxy 4 acetylthiobutanoic acid + Coenzyme A + H+  (cytosol)

Subsystem: PHAs Metabolism